NT5068 (franciscozorrilla/melanie_screen_GEMs): genome-scale metabolic model of an organism or community that the file does not name
File NT5068.xml in the GitHub repository franciscozorrilla/melanie_screen_GEMs.
Description: This model was built with CarveMe version 1.4.1

The model has 1610 reactions, 1100 metabolites and 885 genes. Metabolites by compartment: cytosol 780, periplasm 160, extracellular space 160.
The model file names no subsystems; reactions are grouped by the subsystem or pathway that their identifiers have in BiGG, VMH, KEGG or MetaCyc, so a group may be only a fragment of its pathway.

Subsystems (reactions, genes):
- Exchange and demand reactions: 164, 0
- Transport, Inner Membrane: 139, 91
- Glycerophospholipid metabolism: 121, 17
- Cofactor and Prosthetic Group Biosynthesis: 120, 94
- Transport: 116, 148
- Cell Envelope Biosynthesis: 98, 38
- Nucleotide Salvage Pathway: 87, 46
- Alternate Carbon Metabolism: 85, 92
- Membrane Lipid Metabolism: 49, 18
- Transport, Outer Membrane Porin: 44, 1
- Transport, extracellular: 37, 31
- Arginine and proline metabolism: 35, 29
- Inorganic Ion Transport and Metabolism: 34, 38
- Tyrosine, Tryptophan, and Phenylalanine Metabolism: 24, 31
- Purine and Pyrimidine Biosynthesis: 23, 28
- Reactions with no subsystem: 22, 24
- Glycolysis / Gluconeogenesis: 21, 36
- Methionine Metabolism: 20, 14
- Valine, leucine, and isoleucine metabolism: 17, 14
- Amino acids and related molecules: 13, 9
- Threonine and Lysine Metabolism: 13, 18
- Fatty acid synthesis: 13, 7
- Murein Recycling: 11, 12
- Transport, Outer Membrane: 10, 2
- Cysteine Metabolism: 10, 14
- Energy Metabolism: 10, 17
- Pyruvate metabolism: 9, 13
- Citric Acid Cycle: 9, 10
- Histidine metabolism: 9, 11
- Glycine and Serine Metabolism: 9, 17
- 4 hydroxyphenylacetate catabolism: 8, 4
- Oxidative Phosphorylation: 8, 15
- Pentose phosphate pathway: 8, 17
- Folate Metabolism: 8, 8
- Alanine and Aspartate Metabolism: 7, 12
- Glutamate metabolism: 7, 12
- Central Metabolism: 6, 6
- Nucleotides and nucleic acids: 6, 2
- Butanoate metabolism: 6, 4
- Aromatic Compound degradation: 6, 1
- Lipids: 6, 7
- Methylglyoxal Metabolism: 6, 5
- Vitamins and Cofactor Biosynthesis: 6, 4
- Valine, leucine and isoleucine degradation: 6, 4
- Carbohydrates and related molecules: 5, 2
- Nitrogen metabolism: 5, 3
- Starch and sucrose metabolism: 4, 3
- Wood Ljungadhl Pathway: 4, 12
- Fatty Acid Metabolism: 4, 0
- Xylan Metabolism: 4, 1
- Anaplerotic Reactions: 4, 3
- NAD Metabolism: 4, 2
- Amino Acid Metabolism: 4, 6
- Glycerolipid metabolism: 3, 7
- ATP-driven transport: 3, 9
- Glycine, serine and threonine metabolism: 3, 5
- Glyoxylate and dicarboxylate metabolism: 3, 1
- Glyoxylate Metabolism: 3, 2
- Murein Biosynthesis: 3, 3
- Sulfur metabolism: 3, 1
- Aromatic Acid Breakdown: 2, 2
- Tyrosine metabolism: 2, 1
- Fatty Acid Degradation: 2, 2
- Nucleotide Metabolism: 2, 2
- Nucleotides: 2, 2
- 1 2 Propanediol Catabolism: 2, 2
- Tryptophan metabolism: 2, 2
- Purine metabolism: 2, 0
- Pyrimidine metabolism: 2, 2
- Folate biosynthesis: 2, 2
- Pyrimidine catabolism: 2, 1
- Riboflavin metabolism: 2, 2
- Polyprenyl Metabolism: 2, 1
- Fructose and mannose metabolism: 2, 6
- Galactose metabolism: 2, 0
- Putative Transporters: 2, 2
- Glucan Metabolism: 2, 1
- Glycine, serine, alanine, and threonine metabolism: 2, 3
- Biomass and maintenance functions: 2, 4
- TCA cycle: 2, 3
- Gluconeogenesis: 2, 1
- Respiration: 2, 2
- Benzoate degradation: 1, 1
- Urea cycle and metabolism of amino groups: 1, 0
- Carbohydrate Metabolism: 1, 1
- Vitamins & Cofactor Biosynthesis: 1, 1
- Alternate Carbon, Butanediol Metabolism: 1, 4
- Pyruvate Met: 1, 1
- Thiamine metabolism: 1, 2
- IMP Biosynthesis: 1, 1
- Phenylalanine, tyrosine and tryptophan biosynthesis: 1, 1
- beta-Alanine metabolism: 1, 0
- Alternate Carbon and Nitrogen source, Amines and Polyamines Metabolism: 1, 0
- Other Amino Acid Metabolism: 1, 1
- Phenylacetyl-CoA pathway: 1, 0
- Methane metabolism: 1, 2
- Phosphate and sulfur: 1, 0
- Membrane bioenergetics: 1, 1
- One carbon pool by folate: 1, 1
- Calvin cycle/Pentose phosphate pathway: 1, 1
- Glutathione metabolism: 1, 1
- Nitrite metabolism: 1, 1
- Citrate cycle (TCA cycle): 1, 1
- Fatty acid elongation: 1, 4
- Anaplerotic Pathway: 1, 2
- Laminarine Metabolism: 1, 1
- Photosynthesis: 1, 1
- Nicotinate and nicotinamide metabolism: 1, 1
- Nitrate Reduction Pathway: 1, 3
- ORN transport: 1, 3
- Photorespiration/Glyoxylate Degredation: 1, 1
- Glycolysis: 1, 1
- Phenylalanine metabolism: 1, 2
- Vitamin B6 metabolism: 1, 1
- Raffinose Metabolism: 1, 1
- Alternate Carbon source: 1, 1
- Pentose and glucuronate interconversions: 1, 3
- PEP-dependent transporter: 1, 5
- Secondary transporters: 1, 1
- Lipopolysaccharide biosynthesis: 1, 1
- Cofactor and Prosthetic Group Metabolism: 1, 4
- Aminosugar metabolism: 1, 2
- Transport, ABC system: 1, 1

Biomass reaction Biomass reaction: 0.000215957 10-Formyltetrahydrofolate + 0.497466 L-Alanine + 0.000215957 S-Adenosyl-L-methionine + 0.286451 L-Arginine + 0.233442 L-Asparagine + 0.233442 L-Aspartate + 52.4155 ATP + 0.00504062 Calcium + 0.00504062 Chloride + 0.000557809 Coenzyme A + 9.68419e-05 Co2+ + 0.129292 CTP + 0.000686609 Cu2+ + 0.0886878 L-Cysteine + 0.0253397 DATP + 0.0261638 DCTP + 0.0261638 DGTP + 0.0253397 DTTP + 0.000215957 Flavin adenine dinucleotide oxidized + 0.00650293 Fe2+ + 0.00756142 Fe3+ + 0.254849 L-Glutamine + 0.254849 L-Glutamate + 0.59329 Glycine + 0.208303 GTP + 47.0666 H2O + 0.0917461 L-Histidine + 0.281354 L-Isoleucine + 0.189029 Potassium + 0.436303 L-Leucine + 0.332324 L-Lysine + 0.148832 L-Methionine + 0.00840103 Magnesium + 0.000215957 5,10-Methylenetetrahydrofolate + 0.000669178 Mn2+ + 9.68419e-05 Menaquinol 8 + 0.00177318 Nicotinamide adenine dinucleotide + 0.000432883 Nicotinamide adenine dinucleotide phosphate + 0.179414 L-Phenylalanine + 0.214074 L-Proline + 0.000215957 Pyridoxal 5'-phosphate + 0.000215957 Riboflavin + 0.208977 L-Serine + 0.004201 Sulfate + 0.000215957 5,6,7,8-Tetrahydrofolate + 0.000215957 Thiamine diphosphate + 0.245675 L-Threonine + 0.0550478 L-Tryptophan + 0.133541 L-Tyrosine + 0.0968419 Undecaprenyl-diphospho-N-acetylmuramoyl-(N-acetylglucosamine)-L-ala-D-glu-meso-2,6-diaminopimeloyl-D-ala-D-ala + 0.139553 UTP + 0.409798 L-Valine + 0.000330231 Zinc => 52.2462 ADP + 52.2462 H+ + 52.242 Phosphate + 0.749462 Diphosphate